Reactions with no subsystem in Pseudomonas aeruginosa (part 2 of 3)
Subsystem of Pseudomonas_aeruginosa_W91453_SEED_model (liaochen1988/Source_code_for_Pseudomonas_Metabolomics_Paper), a genome-scale metabolic model of Pseudomonas aeruginosa. It holds 425 reactions and 321 genes.

reaction | equation | compartment | EC | gene rule | PMID
rxn08527_c0: fumarate reductase | Fumarate + Menaquinol 8 <=> Succinate + Menaquinone 8 | cytosol_0 | 1.3.99.1 | fig|287.6639.peg.4121 or unknown genes and fig|287.6639.peg.4122 and fig|287.6639.peg.4123) or (fig|287.6639.peg.4120 and fig|287.6639.peg.4121) | -
rxn08528_c0: fumarate reductase | Fumarate + 2-Demethylmenaquinol 8 <=> Succinate + 2-Demethylmenaquinone 8 | cytosol_0 | 1.3.99.1 | fig|287.6639.peg.4121 or (fig|287.6639.peg.4123 and fig|287.6639.peg.4122 and unknown genes or (fig|287.6639.peg.4121 and fig|287.6639.peg.4120) | -
rxn08976_c0: quinone reductase | NADH + H+ + 2-Demethylmenaquinone 8 => NAD + 2-Demethylmenaquinol 8 | cytosol_0 | 1.6.5.2, 1.6.5.3 | fig|287.6639.peg.2685 or fig|287.6639.peg.5533 | -
rxn08657_c0: Glycolate oxidase | Glycolate + 2-Demethylmenaquinone 8 => Glyoxalate + 2-Demethylmenaquinol 8 | cytosol_0 | - | fig|287.6639.peg.6596 and fig|287.6639.peg.6597 and fig|287.6639.peg.6598 | -
rxn05734_c0: aldehyde dehydrogenase (glyoxylate, NAD) | H2O + NAD + Glyoxalate <=> NADH + 2 H+ + Oxalate | cytosol_0 | - | fig|287.6639.peg.243 or fig|287.6639.peg.399 or fig|287.6639.peg.3691 or fig|287.6639.peg.804 or fig|287.6639.peg.1046 or fig|287.6639.peg.3540 or fig|287.6639.peg.6553 | -
rxn08655_c0: Glycolate oxidase | Glycolate + Ubiquinone-8 <=> Glyoxalate + Ubiquinol-8 | cytosol_0 | - | fig|287.6639.peg.6598 and fig|287.6639.peg.6597 and fig|287.6639.peg.6596 | -
rxn10094_c0: S-adenosylmethione:2-demethylmenaquinone methyltransferase | 2-Demethylmenaquinone 8 + S-Adenosyl-L-methionine => Menaquinone 8 + H+ + S-Adenosyl-homocysteine | cytosol_0 | - | unknown gene | -
rxn06570_c0: S-Adenosyl-L-methionine:calmodulin-L-lysine N6-methyltransferase | S-Adenosyl-L-methionine + Calmodulin L-lysine <=> S-Adenosyl-homocysteine + H+ + Calmodulin N6-methyl-L-lysine | cytosol_0 | 2.1.1.60 | fig|287.6639.peg.1943 | -
rxn04016_c0: S adenosyl L methionine E prop 1 ene 1 2 3 tricarboxylate 2 O methyltransferase | S-Adenosyl-L-methionine + trans-Aconitate <=> S-Adenosyl-homocysteine + (E)-3-(Methoxycarbonyl)pent-2-enedioate | cytosol_0 | 2.1.1.144 | fig|287.6639.peg.3008 | -
rxn08971_c0: NADH dehydrogenase (menaquinone-8 & 0 protons) | NADH + H+ + Menaquinone 8 => NAD + Menaquinol 8 | cytosol_0 | 1.6.5.3 | fig|287.6639.peg.5533 or fig|287.6639.peg.2685 | -
rxn08901_c0: Malate dehydrogenase (menaquinone 8 as acceptor) | L-Malate + Menaquinone 8 => Oxaloacetate + Menaquinol 8 | cytosol_0 | 1.1.99.16 | fig|287.6639.peg.5755 or fig|287.6639.peg.1646 | -
rxn08793_c0: L-Lactate dehydrogenase (menaquinone) | L-Lactate + Menaquinone 8 => Pyruvate + Menaquinol 8 | cytosol_0 | 1.1.2.3 | fig|287.6639.peg.3211 or fig|287.6639.peg.5892 | -
rxn02185_c0: 2-Acetolactate pyruvate-lyase (carboxylating) | TPP + ALCTT <=> Pyruvate + 2-Hydroxyethyl-ThPP | cytosol_0 | 2.2.1.6 | fig|287.6639.peg.5811 and fig|287.6639.peg.5812 | -
rxn03194_c0: (S)-2-Aceto-2-hydroxybutanoate pyruvate-lyase (carboxylating) | 2-Oxobutyrate + 2-Hydroxyethyl-ThPP <=> TPP + 2-Aceto-2-hydroxybutanoate | cytosol_0 | 2.2.1.6 | fig|287.6639.peg.5811 and fig|287.6639.peg.5812 | -
rxn08656_c0: Glycolate oxidase | Glycolate + Menaquinone 8 => Glyoxalate + Menaquinol 8 | cytosol_0 | - | fig|287.6639.peg.6597 and fig|287.6639.peg.6598 and fig|287.6639.peg.6596 | -
rxn08820_c0: Lysophospholipase L2 (2-acylglycerophosphotidate, n-C16:0) | H2O + 2-hexadecanoyl-sn-glycerol 3-phosphate <=> 2 H+ + Glycerol-3-phosphate + Palmitate | cytosol_0 | 3.1.1.5 | fig|287.6639.peg.335 or fig|287.6639.peg.1805 | -
rxn08547_c0: glycerol-3-phosphate acyltransferase (C14:0) | Glycerol-3-phosphate + Myristoyl-ACP => ACP + 1-tetradecanoyl-sn-glycerol 3-phosphate | cytosol_0 | 2.3.1.15 | fig|287.6639.peg.1439 | -
rxn10212_c0: myristoyl-1-acylglycerol-3-phosphate O-acyltransferase | H+ + Myristoyl-CoA + 1-tetradecanoyl-sn-glycerol 3-phosphate => CoA + 1,2-ditetradecanoyl-sn-glycerol 3-phosphate | cytosol_0 | 2.3.1.51 | fig|287.6639.peg.391 | -
rxn08307_c0: CDP-diacylglycerol synthetase (n-C14:0) | CTP + 1,2-ditetradecanoyl-sn-glycerol 3-phosphate <=> PPi + H+ + CDP-1,2-ditetradecanoylglycerol | cytosol_0 | 2.7.7.41 | fig|287.6639.peg.1461 or fig|287.6639.peg.3041 | -
rxn09206_c0: Phosphatidylserine syntase (n-C14:0) | L-Serine + CDP-1,2-ditetradecanoylglycerol => CMP + 2 H+ + phosphatidylserine ditetradecanoyl | cytosol_0 | 2.7.8.8 | fig|287.6639.peg.5809 | -
rxn09198_c0: Phosphatidylserine decarboxylase (n-C14:0) | 2 H+ + phosphatidylserine ditetradecanoyl <=> CO2 + phosphatidylethanolamine ditetradecanoyl | cytosol_0 | 4.1.1.65 | fig|287.6639.peg.6085 | -
rxn09109_c0: Phosphatidylglycerol synthase (n-C14:0) | Glycerol-3-phosphate + CDP-1,2-ditetradecanoylglycerol <=> CMP + Phosphatidylglycerophosphate ditetradecanoyl | cytosol_0 | 2.7.8.5 | fig|287.6639.peg.2574 | -
rxn09102_c0: phosphatidylglycerol phosphate phosphatase (n-C14:0) | H2O + Phosphatidylglycerophosphate ditetradecanoyl => Phosphate + H+ + Phosphatidylglycerol ditetradecanoyl | cytosol_0 | 3.1.3.27 | fig|287.6639.peg.954 | -
rxn08295_c0: diacylglycerol kinase (n-C14:0) | ATP + 1,2-Diacyl-sn-glycerol ditetradecanoyl <=> ADP + 1,2-ditetradecanoyl-sn-glycerol 3-phosphate | cytosol_0 | 2.7.1.107 | fig|287.6639.peg.1509 | -
rxn08797_c0: Lysophospholipase L1 (2-acylglycerophosphotidate, n-C14:0) (periplasm) | H2O + 1-tetradecanoyl-sn-glycerol 3-phosphate <=> H+ + Glycerol-3-phosphate + Myristic acid | cytosol_0 | 3.1.1.5 | fig|287.6639.peg.1805 or fig|287.6639.peg.335 | -
rxn08552_c0: glycerol-3-phosphate acyltransferase (C18:1) | 2 H+ + Glycerol-3-phosphate + Octadecenoyl-ACP => ACP + 1-octadec-11-enoyl-sn-glycerol 3-phosphate | cytosol_0 | 2.3.1.15 | fig|287.6639.peg.1439 | -
rxn08089_c0: 1-octadec-7-enoyl-sn-glycerol 3-phosphate O-acyltransferase (n-C18:1) | H+ + Octadecenoyl-ACP + 1-octadec-11-enoyl-sn-glycerol 3-phosphate => ACP + 1,2-dioctadec-11-enoyl-sn-glycerol 3-phosphate | cytosol_0 | 2.3.1.51 | fig|287.6639.peg.391 | -
rxn08300_c0: diacylglycerol kinase (n-C18:1) | ATP + 1,2-Diacyl-sn-glycerol dioctadec-11-enoyl <=> ADP + 1,2-dioctadec-11-enoyl-sn-glycerol 3-phosphate | cytosol_0 | 2.7.1.107 | fig|287.6639.peg.1509 | -
rxn08312_c0: CDP-diacylglycerol synthetase (n-C18:1) | CTP + 1,2-dioctadec-11-enoyl-sn-glycerol 3-phosphate <=> PPi + H+ + CDP-1,2-dioctadec-11-enoylglycerol | cytosol_0 | 2.7.7.41 | fig|287.6639.peg.1461 or fig|287.6639.peg.3041 | -
rxn09211_c0: Phosphatidylserine syntase (n-C18:1) | L-Serine + CDP-1,2-dioctadec-11-enoylglycerol => CMP + 2 H+ + phosphatidylserine dioctadec-11-enoyl | cytosol_0 | 2.7.8.8 | fig|287.6639.peg.5809 | -
rxn09203_c0: Phosphatidylserine decarboxylase (n-C18:1) | 2 H+ + phosphatidylserine dioctadec-11-enoyl <=> CO2 + phosphatidylethanolamine dioctadec-11-enoyl | cytosol_0 | 4.1.1.65 | fig|287.6639.peg.6085 | -
rxn09110_c0: Phosphatidylglycerol synthase (n-C14:1) | Glycerol-3-phosphate + CDP-1,2-ditetradec-7-enoylglycerol <=> CMP + Phosphatidylglycerophosphate ditetradec-7-enoyl | cytosol_0 | 2.7.8.5 | fig|287.6639.peg.2574 | -
rxn09103_c0: phosphatidylglycerol phosphate phosphatase (n-C14:1) | H2O + Phosphatidylglycerophosphate ditetradec-7-enoyl => Phosphate + H+ + Phosphatidylglycerol ditetradec-7-enoyl | cytosol_0 | 3.1.3.27 | fig|287.6639.peg.954 | -
rxn08818_c0: Lysophospholipase L2 (2-acylglycerophosphotidate, n-C14:0) | H2O + 2-tetradecanoyl-sn-glycerol 3-phosphate <=> 2 H+ + Glycerol-3-phosphate + Myristic acid | cytosol_0 | 3.1.1.5 | fig|287.6639.peg.1805 or fig|287.6639.peg.335 | -
rxn08548_c0: glycerol-3-phosphate acyltransferase (C14:1) | 2 H+ + Glycerol-3-phosphate + Tetradecenoyl-ACP => ACP + 1-tetradec-7-enoyl-sn-glycerol 3-phosphate | cytosol_0 | 2.3.1.15 | fig|287.6639.peg.1439 | -
rxn08798_c0: Lysophospholipase L1 (2-acylglycerophosphotidate, n-C14:1) (periplasm) | H2O + 1-tetradec-7-enoyl-sn-glycerol 3-phosphate => 2 H+ + Glycerol-3-phosphate + tetradecenoate | cytosol_0 | 3.1.1.5 | fig|287.6639.peg.335 or fig|287.6639.peg.1805 | -
rxn10202_c0: glycerol 3 phosphate acyl coa acyltransferase 16 0 | H+ + Glycerol-3-phosphate + Palmitoyl-CoA => CoA + 1-hexadecanoyl-sn-glycerol 3-phosphate | cytosol_0 | 2.3.1.15 | fig|287.6639.peg.1439 | -
rxn08086_c0: 1-hexadecanoyl-sn-glycerol 3-phosphate O-acyltransferase (n-C16:0) | H+ + Palmitoyl-ACP + 1-hexadecanoyl-sn-glycerol 3-phosphate => ACP + 1,2-dihexadecanoyl-sn-glycerol 3-phosphate | cytosol_0 | 2.3.1.51 | fig|287.6639.peg.391 | -
rxn08297_c0: diacylglycerol kinase (n-C16:0) | ATP + 1,2-Diacyl-sn-glycerol dihexadecanoyl <=> ADP + 1,2-dihexadecanoyl-sn-glycerol 3-phosphate | cytosol_0 | 2.7.1.107 | fig|287.6639.peg.1509 | -
rxn08309_c0: CDP-diacylglycerol synthetase (n-C16:0) | CTP + 1,2-dihexadecanoyl-sn-glycerol 3-phosphate <=> PPi + H+ + CDP-1,2-dihexadecanoylglycerol | cytosol_0 | 2.7.7.41 | fig|287.6639.peg.1461 or fig|287.6639.peg.3041 | -
rxn09208_c0: Phosphatidylserine syntase (n-C16:0) | L-Serine + CDP-1,2-dihexadecanoylglycerol => CMP + 2 H+ + phosphatidylserine dihexadecanoyl | cytosol_0 | 2.7.8.8 | fig|287.6639.peg.5809 | -
rxn09200_c0: Phosphatidylserine decarboxylase (n-C16:0) | 2 H+ + phosphatidylserine dihexadecanoyl <=> CO2 + phosphatidylethanolamine dihexadecanoyl | cytosol_0 | 4.1.1.65 | fig|287.6639.peg.6085 | -
rxn10211_c0: palmitoyl-1-acylglycerol-3-phosphate O-acyltransferase | Palmitoyl-CoA + 1-hexadecanoyl-sn-glycerol 3-phosphate => CoA + 1,2-dihexadecanoyl-sn-glycerol 3-phosphate | cytosol_0 | 2.3.1.51 | fig|287.6639.peg.391 | -
rxn08550_c0: glycerol-3-phosphate acyltransferase (C16:1) | 2 H+ + Glycerol-3-phosphate + Hexadecenoyl-ACP => ACP + 1-hexadec-9-enoyl-sn-glycerol 3-phosphate | cytosol_0 | 2.3.1.15 | fig|287.6639.peg.1439 | -
rxn08087_c0: 1-hexadec-7-enoyl-sn-glycerol 3-phosphate O-acyltransferase (n-C16:1) | H+ + Hexadecenoyl-ACP + 1-hexadec-9-enoyl-sn-glycerol 3-phosphate => ACP + 1,2-dihexadec-9-enoyl-sn-glycerol 3-phosphate | cytosol_0 | 2.3.1.51 | fig|287.6639.peg.391 | -
rxn08310_c0: CDP-diacylglycerol synthetase (n-C16:1) | CTP + 1,2-dihexadec-9-enoyl-sn-glycerol 3-phosphate <=> PPi + H+ + CDP-1,2-dihexadec-9-enoylglycerol | cytosol_0 | 2.7.7.41 | fig|287.6639.peg.1461 or fig|287.6639.peg.3041 | -
rxn09209_c0: Phosphatidylserine syntase (n-C16:1) | L-Serine + CDP-1,2-dihexadec-9-enoylglycerol => CMP + 2 H+ + phosphatidylserine dihexadec-9-enoyl | cytosol_0 | 2.7.8.8 | fig|287.6639.peg.5809 | -
rxn09201_c0: Phosphatidylserine decarboxylase (n-C16:1) | 2 H+ + phosphatidylserine dihexadec-9-enoyl <=> CO2 + phosphatidylethanolamine dihexadec-9enoyl | cytosol_0 | 4.1.1.65 | fig|287.6639.peg.6085 | -
rxn09112_c0: Phosphatidylglycerol synthase (n-C16:1) | Glycerol-3-phosphate + CDP-1,2-dihexadec-9-enoylglycerol <=> CMP + Phosphatidylglycerophosphate dihexadec-9-enoyl | cytosol_0 | 2.7.8.5 | fig|287.6639.peg.2574 | -
rxn09105_c0: phosphatidylglycerol phosphate phosphatase (n-C16:1) | H2O + Phosphatidylglycerophosphate dihexadec-9-enoyl => Phosphate + H+ + Phosphatidylglycerol dihexadec-9-enoyl | cytosol_0 | 3.1.3.27 | fig|287.6639.peg.954 | -
rxn08298_c0: diacylglycerol kinase (n-C16:1) | ATP + 1,2-Diacyl-sn-glycerol dihexadec-9-enoyl <=> ADP + 1,2-dihexadec-9-enoyl-sn-glycerol 3-phosphate | cytosol_0 | 2.7.1.107 | fig|287.6639.peg.1509 | -
rxn08800_c0: Lysophospholipase L1 (2-acylglycerophosphotidate, n-C16:1) (periplasm) | H2O + 1-hexadec-9-enoyl-sn-glycerol 3-phosphate <=> 2 H+ + Glycerol-3-phosphate + hexadecenoate | cytosol_0 | 3.1.1.5 | fig|287.6639.peg.335 or fig|287.6639.peg.1805 | -
rxn08549_c0: glycerol-3-phosphate acyltransferase (C16:0) | 2 H+ + Glycerol-3-phosphate + Palmitoyl-ACP => ACP + 1-hexadecanoyl-sn-glycerol 3-phosphate | cytosol_0 | 2.3.1.15 | fig|287.6639.peg.1439 | -
rxn08807_c0: Lysophospholipase L1 (2-acylglycerophosphoethanolamine, n-C16:1) (periplasm) | H2O + 1-Acyl-sn-glycero-3-phosphoethanolamine hexadec-9-enoyl <=> H+ + Glycerophosphoethanolamine + hexadecenoate | cytosol_0 | 3.1.1.5 | fig|287.6639.peg.335 or fig|287.6639.peg.1805 | -
rxn08838_c0: Lysophospholipase L2 (2-acylglycerophosphoethanolamine, n-C12:0) | H2O + 2-Acyl-sn-glycero-3-phosphoethanolamine dodecanoyl <=> H+ + Glycerophosphoethanolamine + ddca | cytosol_0 | 3.1.1.5 | fig|287.6639.peg.335 or fig|287.6639.peg.1805 | -
rxn08809_c0: Lysophospholipase L1 (2-acylglycerophosphoethanolamine, n-C18:1) (periplasm) | H2O + L-2-Lysophosphatidylethanolamine <=> H+ + Glycerophosphoethanolamine + octadecenoate | cytosol_0 | 3.1.1.5 | fig|287.6639.peg.1805 or fig|287.6639.peg.335 | -
rxn08841_c0: Lysophospholipase L2 (2-acylglycerophosphoethanolamine, n-C16:0) | H2O + 2-Acyl-sn-glycero-3-phosphoethanolamine (n-C16:0) <=> H+ + Palmitate + Glycerophosphoethanolamine | cytosol_0 | 3.1.1.5 | fig|287.6639.peg.1805 or fig|287.6639.peg.335 | -
rxn08813_c0: Lysophospholipase L1 (2-acylglycerophosphoglycerol, n-C16:0) (periplasm) | H2O + 1-Acyl-sn-glycero-3-phosphoglycerol hexadecanoyl <=> H+ + Palmitate + Glycerophosphoglycerol | cytosol_0 | 3.1.1.5 | fig|287.6639.peg.335 or fig|287.6639.peg.1805 | -
rxn08848_c0: Lysophospholipase L2 (2-acylglycerophosphoglycerol, n-C16:0) | H2O + 2-Acyl-sn-glycero-3-phosphoglycerol hexadecanoyl <=> H+ + Palmitate + Glycerophosphoglycerol | cytosol_0 | 3.1.1.5 | fig|287.6639.peg.1805 or fig|287.6639.peg.335 | -
rxn08806_c0: Lysophospholipase L1 (2-acylglycerophosphoethanolamine, n-C16:0) (periplasm) | H2O + 1-Acyl-sn-glycero-3-phosphoethanolamine hexadecanoyl <=> H+ + Palmitate + Glycerophosphoethanolamine | cytosol_0 | 3.1.1.5 | fig|287.6639.peg.335 or fig|287.6639.peg.1805 | -
rxn08844_c0: Lysophospholipase L2 (2-acylglycerophosphoethanolamine, n-C18:1) | H2O + 2-Acyl-sn-glycero-3-phosphoethanolamine octadec-11-enoyl <=> H+ + Glycerophosphoethanolamine + octadecenoate | cytosol_0 | 3.1.1.5 | fig|287.6639.peg.335 or fig|287.6639.peg.1805 | -
rxn08839_c0: Lysophospholipase L2 (2-acylglycerophosphoethanolamine, n-C14:0) | H2O + 2-Acyl-sn-glycero-3-phosphoethanolamine tetradecanoyl <=> H+ + Glycerophosphoethanolamine + Myristic acid | cytosol_0 | 3.1.1.5 | fig|287.6639.peg.335 or fig|287.6639.peg.1805 | -
rxn08843_c0: Lysophospholipase L2 (2-acylglycerophosphoethanolamine, n-C18:0) | H2O + 2-Acyl-sn-glycero-3-phosphoethanolamine (n-C18:0) <=> H+ + Glycerophosphoethanolamine + ocdca | cytosol_0 | 3.1.1.5 | fig|287.6639.peg.335 or fig|287.6639.peg.1805 | -
rxn08804_c0: Lysophospholipase L1 (2-acylglycerophosphoethanolamine, n-C14:0) (periplasm) | H2O + 1-Acyl-sn-glycero-3-phosphoethanolamine tetradecanoyl <=> H+ + Glycerophosphoethanolamine + Myristic acid | cytosol_0 | 3.1.1.5 | fig|287.6639.peg.1805 or fig|287.6639.peg.335 | -
rxn08803_c0: Lysophospholipase L1 (2-acylglycerophosphoethanolamine, n-C12:0) (periplasm) | H2O + 1-Acyl-sn-glycero-3-phosphoethanolamine dodecanoyl <=> H+ + Glycerophosphoethanolamine + ddca | cytosol_0 | 3.1.1.5 | fig|287.6639.peg.1805 or fig|287.6639.peg.335 | -
rxn08805_c0: Lysophospholipase L1 (2-acylglycerophosphoethanolamine, n-C14:1) (periplasm) | H2O + 1-Acyl-sn-glycero-3-phosphoethanolamine tetradec-7-enoyl <=> H+ + Glycerophosphoethanolamine + tetradecenoate | cytosol_0 | 3.1.1.5 | fig|287.6639.peg.335 or fig|287.6639.peg.1805 | -
rxn08842_c0: Lysophospholipase L2 (2-acylglycerophosphoethanolamine, n-C16:1) | H2O + 2-Acyl-sn-glycero-3-phosphoethanolamine hexadec-9-enoyl <=> H+ + Glycerophosphoethanolamine + hexadecenoate | cytosol_0 | 3.1.1.5 | fig|287.6639.peg.335 or fig|287.6639.peg.1805 | -
rxn08814_c0: Lysophospholipase L1 (2-acylglycerophosphoglycerol, n-C16:1) (periplasm) | H2O + 1-Acyl-sn-glycero-3-phosphoglycerol hexadec-9-enoyl <=> H+ + Glycerophosphoglycerol + hexadecenoate | cytosol_0 | 3.1.1.5 | fig|287.6639.peg.335 or fig|287.6639.peg.1805 | -
rxn08669_c0: Glycerophosphodiester phosphodiesterase (Glycerophosphoglycerol) | H2O + Glycerophosphoglycerol => H+ + Glycerol-3-phosphate + Glycerol | cytosol_0 | 3.1.4.46 | fig|287.6639.peg.2119 or fig|287.6639.peg.5914 | -
rxn08845_c0: Lysophospholipase L2 (2-acylglycerophosphoglycerol, n-C12:0) | H2O + 2-Acyl-sn-glycero-3-phosphoglycerol dodecanoyl <=> H+ + ddca + Glycerophosphoglycerol | cytosol_0 | 3.1.1.5 | fig|287.6639.peg.1805 or fig|287.6639.peg.335 | -
rxn08810_c0: Lysophospholipase L1 (2-acylglycerophosphoglycerol, n-C12:0) (periplasm) | H2O + 1-Acyl-sn-glycero-3-phosphoglycerol dodecanoyl <=> H+ + ddca + Glycerophosphoglycerol | cytosol_0 | 3.1.1.5 | fig|287.6639.peg.335 or fig|287.6639.peg.1805 | -
rxn08815_c0: Lysophospholipase L1 (2-acylglycerophosphoglycerol, n-C18:0) (periplasm) | H2O + 1-Acyl-sn-glycero-3-phosphoglycerol octadecanoyl <=> H+ + ocdca + Glycerophosphoglycerol | cytosol_0 | 3.1.1.5 | fig|287.6639.peg.335 or fig|287.6639.peg.1805 | -
rxn08850_c0: Lysophospholipase L2 (2-acylglycerophosphoglycerol, n-C18:0) | H2O + 2-Acyl-sn-glycero-3-phosphoglycerol octadecanoyl <=> H+ + ocdca + Glycerophosphoglycerol | cytosol_0 | 3.1.1.5 | fig|287.6639.peg.335 or fig|287.6639.peg.1805 | -
rxn08812_c0: Lysophospholipase L1 (2-acylglycerophosphoglycerol, n-C14:1) (periplasm) | H2O + 1-Acyl-sn-glycero-3-phosphoglycerol tetradec-7-enoyl <=> H+ + Glycerophosphoglycerol + tetradecenoate | cytosol_0 | 3.1.1.5 | fig|287.6639.peg.1805 or fig|287.6639.peg.335 | -
rxn08846_c0: Lysophospholipase L2 (2-acylglycerophosphoglycerol, n-C14:0) | H2O + 2-Acyl-sn-glycero-3-phosphoglycerol tetradecanoyl <=> H+ + Glycerophosphoglycerol + Myristic acid | cytosol_0 | 3.1.1.5 | fig|287.6639.peg.335 or fig|287.6639.peg.1805 | -
rxn08851_c0: Lysophospholipase L2 (2-acylglycerophosphoglycerol, n-C18:1) | H2O + 2-Acyl-sn-glycero-3-phosphoglycerol octadec-11-enoyl <=> H+ + Glycerophosphoglycerol + octadecenoate | cytosol_0 | 3.1.1.5 | fig|287.6639.peg.335 or fig|287.6639.peg.1805 | -
rxn08811_c0: Lysophospholipase L1 (2-acylglycerophosphoglycerol, n-C14:0) (periplasm) | H2O + 1-Acyl-sn-glycero-3-phosphoglycerol tetradecanoyl <=> H+ + Glycerophosphoglycerol + Myristic acid | cytosol_0 | 3.1.1.5 | fig|287.6639.peg.1805 or fig|287.6639.peg.335 | -
rxn08816_c0: Lysophospholipase L1 (2-acylglycerophosphoglycerol, n-C18:1) (periplasm) | H2O + 1-Acyl-sn-glycero-3-phosphoglycerol octadec-11-enoyl <=> H+ + Glycerophosphoglycerol + octadecenoate | cytosol_0 | 3.1.1.5 | fig|287.6639.peg.1805 or fig|287.6639.peg.335 | -
rxn08849_c0: Lysophospholipase L2 (2-acylglycerophosphoglycerol, n-C16:1) | H2O + 2-Acyl-sn-glycero-3-phosphoglycerol hexadec-9-enoyl <=> H+ + Glycerophosphoglycerol + hexadecenoate | cytosol_0 | 3.1.1.5 | fig|287.6639.peg.1805 or fig|287.6639.peg.335 | -
rxn09450_c0: fatty-acid--CoA ligase (hexadecenoate), peroxisomal | ATP + CoA + hexadecenoate => PPi + AMP + Hexadecenoyl-CoA | cytosol_0 | - | fig|287.6639.peg.1808 or fig|287.6639.peg.1807 or fig|287.6639.peg.1240 or fig|287.6639.peg.4087 | -
rxn09448_c0: fatty-acid--CoA ligase (octadecenoate) | ATP + CoA + octadecenoate => PPi + AMP + Octadecenoyl-CoA | cytosol_0 | - | fig|287.6639.peg.1240 or fig|287.6639.peg.4087 or fig|287.6639.peg.1807 or fig|287.6639.peg.1808 | -
rxn08085_c0: 1-tetradec-7-enoyl-sn-glycerol 3-phosphate O-acyltransferase (n-C14:1) | H+ + Tetradecenoyl-ACP + 1-tetradec-7-enoyl-sn-glycerol 3-phosphate => ACP + 1,2-ditetradec-7-enoyl-sn-glycerol 3-phosphate | cytosol_0 | 2.3.1.51 | fig|287.6639.peg.391 | -
rxn08296_c0: diacylglycerol kinase (n-C14:1) | ATP + 1,2-Diacyl-sn-glycerol ditetradec-7-enoyl <=> ADP + 1,2-ditetradec-7-enoyl-sn-glycerol 3-phosphate | cytosol_0 | 2.7.1.107 | fig|287.6639.peg.1509 | -
rxn08308_c0: CDP-diacylglycerol synthetase (n-C14:1) | CTP + 1,2-ditetradec-7-enoyl-sn-glycerol 3-phosphate <=> PPi + H+ + CDP-1,2-ditetradec-7-enoylglycerol | cytosol_0 | 2.7.7.41 | fig|287.6639.peg.3041 or fig|287.6639.peg.1461 | -
rxn09207_c0: Phosphatidylserine syntase (n-C14:1) | L-Serine + CDP-1,2-ditetradec-7-enoylglycerol => CMP + 2 H+ + phosphatidylserine ditetradec-7-enoyl | cytosol_0 | 2.7.8.8 | fig|287.6639.peg.5809 | -
rxn09199_c0: Phosphatidylserine decarboxylase (n-C14:1) | 2 H+ + phosphatidylserine ditetradec-7-enoyl <=> CO2 + phosphatidylethanolamine ditetradec-7-enoyl | cytosol_0 | 4.1.1.65 | fig|287.6639.peg.6085 | -
rxn08088_c0: 1-octadecanoyl-sn-glycerol 3-phosphate O-acyltransferase (n-C18:0) | 2 H+ + Octadecanoyl-ACP + 1-octadecanoyl-sn-glycerol 3-phosphate => ACP + 1,2-dioctadecanoyl-sn-glycerol 3-phosphate | cytosol_0 | 2.3.1.51 | fig|287.6639.peg.391 | -
rxn05392_c0: 7-methyl-octanoyl-ACP:malonyl-[acyl-carrier-protein] C-acyltransferase (decarboxylating) | Malonyl-acyl-carrierprotein- + 7-methyl-octanoyl-ACP => CO2 + ACP + 9-methyl-3-oxo-decanoyl-ACP | cytosol_0 | 2.3.1.0 | (fig|287.6639.peg.2194 or fig|287.6639.peg.4194) and fig|287.6639.peg.1768 | -
rxn05393_c0: 9-methyl-3-oxo-decanoyl-ACP:NADP+ oxidoreductase | NADPH + H+ + 9-methyl-3-oxo-decanoyl-ACP => 9-methyl-3-hydroxy-decanoyl-ACP + NADP | cytosol_0 | 1.1.1.0 | unknown gene | -
rxn05394_c0: 9-methyl-3-hydroxy-decanoyl-ACP hydro-lyase | 9-methyl-3-hydroxy-decanoyl-ACP => 9-methyl-trans-dec-2-enoyl-ACP + H2O | cytosol_0 | 4.2.1.0 | unknown gene | -
rxn05441_c0: 9-methyl-trans-dec-2-enoyl-ACP:NAD+ oxidoreductase (A-specific) | NADH + H+ + 9-methyl-trans-dec-2-enoyl-ACP => NAD + 9-methyl-decanoyl-ACP | cytosol_0 | 1.3.1.0 | fig|287.6639.peg.982 or fig|287.6639.peg.3882 | -
rxn05396_c0: 9-methyl-decanoyl-ACP:malonyl-[acyl-carrier-protein] C-acyltransferase (decarboxylating) | Malonyl-acyl-carrierprotein- + 9-methyl-decanoyl-ACP => CO2 + ACP + 11-methyl-3-oxo-dodecanoyl-ACP | cytosol_0 | 2.3.1.0 | (fig|287.6639.peg.4194 or fig|287.6639.peg.2194) and fig|287.6639.peg.1768 | -
rxn05397_c0: 11-methyl-3-oxo-dodecanoyl-ACP:NADP+ oxidoreductase | H+ + 11-methyl-3-oxo-dodecanoyl-ACP + NADPH => NADP + 11-methyl-3-hydroxy-dodecanoyl-ACP | cytosol_0 | 1.1.1.0 | unknown gene | -
rxn05398_c0: 11-methyl-3-hydroxy-dodecanoyl-ACP hydro-lyase | 11-methyl-3-hydroxy-dodecanoyl-ACP => H2O + 11-methyl-trans-dodec-2-enoyl-ACP | cytosol_0 | 4.2.1.0 | unknown gene | -
rxn05442_c0: 11-methyl-trans-dodec-2-enoyl-ACP:NAD+ oxidoreductase (A-specific) | NADH + H+ + 11-methyl-trans-dodec-2-enoyl-ACP => NAD + 11-methyl-dodecanoyl-ACP | cytosol_0 | 1.3.1.0 | fig|287.6639.peg.3882 or fig|287.6639.peg.982 | -
rxn05400_c0: 11-methyl-dodecanoyl-ACP:malonyl-[acyl-carrier-protein] C-acyltransferase (decarboxylating) | Malonyl-acyl-carrierprotein- + 11-methyl-dodecanoyl-ACP => CO2 + ACP + 13-methyl-3-oxo-tetra-decanoyl-ACP | cytosol_0 | 2.3.1.0 | fig|287.6639.peg.1768 and (fig|287.6639.peg.4194 or fig|287.6639.peg.2194) | -
rxn05401_c0: 13-methyl-3-oxo-tetra-decanoyl-ACP:NADP+ oxidoreductase | NADPH + 13-methyl-3-oxo-tetra-decanoyl-ACP + H+ => 13-methyl-3-hydroxy-tetra-decanoyl-ACP + NADP | cytosol_0 | 1.1.1.0 | unknown gene | -
rxn05402_c0: 13-methyl-3-hydroxy-tetra-decanoyl-ACP hydro-lyase | 13-methyl-3-hydroxy-tetra-decanoyl-ACP => H2O + 13-methyl-trans-tetra-dec-2-enoyl-ACP | cytosol_0 | 4.2.1.0 | unknown gene | -
rxn05443_c0: 13-methyl-trans-tetra-dec-2-enoyl-ACP:NAD+ oxidoreductase (A-specific) | NADH + H+ + 13-methyl-trans-tetra-dec-2-enoyl-ACP => NAD + 13-methyl-tetra-decanoyl-ACP | cytosol_0 | 1.3.1.0 | fig|287.6639.peg.982 or fig|287.6639.peg.3882 | -
rxn05404_c0: 13-methyl-tetra-decanoyl-ACP:malonyl-[acyl-carrier-protein] C-acyltransferase (decarboxylating) | Malonyl-acyl-carrierprotein- + 13-methyl-tetra-decanoyl-ACP => CO2 + ACP + 15-methyl-3-oxo-hexa-decanoyl-ACP | cytosol_0 | 2.3.1.0 | fig|287.6639.peg.1768 and (fig|287.6639.peg.2194 or fig|287.6639.peg.4194) | -
rxn05405_c0: 15-methyl-3-oxo-hexa-decanoyl-ACP:NADP+ oxidoreductase | 15-methyl-3-oxo-hexa-decanoyl-ACP + NADPH + H+ => 15-methyl-3-hydroxy-hexa-decanoyl-ACP + NADP | cytosol_0 | 1.1.1.0 | unknown gene | -
rxn05406_c0: 15-methyl-3-hydroxy-hexa-decanoyl-ACP hydro-lyase | 15-methyl-3-hydroxy-hexa-decanoyl-ACP => 15-methyl-trans-hexa-dec-2-enoyl-ACP + H2O | cytosol_0 | 4.2.1.0 | unknown gene | -
rxn05444_c0: 15-methyl-trans-hexa-dec-2-enoyl-ACP:NAD+ oxidoreductase (A-specific) | NADH + H+ + 15-methyl-trans-hexa-dec-2-enoyl-ACP => NAD + 15-methyl-hexa-decanoyl-ACP | cytosol_0 | 1.3.1.0 | fig|287.6639.peg.3882 or fig|287.6639.peg.982 | -
rxn05367_c0: 6-methyl-octanoyl-ACP:malonyl-[acyl-carrier-protein] C-acyltransferase (decarboxylating) | Malonyl-acyl-carrierprotein- + 6-methyl-octanoyl-ACP => CO2 + ACP + 8-methyl-3-oxo-decanoyl-ACP | cytosol_0 | 2.3.1.0 | (fig|287.6639.peg.4194 or fig|287.6639.peg.2194) and fig|287.6639.peg.1768 | -
rxn05368_c0: 8-methyl-3-oxo-decanoyl-ACP:NADP+ oxidoreductase | NADPH + 8-methyl-3-oxo-decanoyl-ACP + H+ => 8-methyl-3-hydroxy-decanoyl-ACP + NADP | cytosol_0 | 1.1.1.0 | unknown gene | -
rxn05369_c0: 8-methyl-3-hydroxy-decanoyl-ACP hydro-lyase | 8-methyl-3-hydroxy-decanoyl-ACP => H2O + 8-methyl-trans-dec-2-enoyl-ACP | cytosol_0 | 4.2.1.0 | unknown gene | -
rxn05435_c0: 8-methyl-trans-dec-2-enoyl-ACP:NAD+ oxidoreductase (A-specific) | NADH + H+ + 8-methyl-trans-dec-2-enoyl-ACP => NAD + 8-methyl-decanoyl-ACP | cytosol_0 | 1.3.1.0 | fig|287.6639.peg.982 or fig|287.6639.peg.3882 | -
rxn05371_c0: 8-methyl-decanoyl-ACP:malonyl-[acyl-carrier-protein] C-acyltransferase (decarboxylating) | Malonyl-acyl-carrierprotein- + 8-methyl-decanoyl-ACP => CO2 + ACP + 10-methyl-3-oxo-dodecanoyl-ACP | cytosol_0 | 2.3.1.0 | fig|287.6639.peg.1768 and (fig|287.6639.peg.4194 or fig|287.6639.peg.2194) | -
rxn05372_c0: 10-methyl-3-oxo-dodecanoyl-ACP:NADP+ oxidoreductase | H+ + NADPH + 10-methyl-3-oxo-dodecanoyl-ACP => 10-methyl-3-hydroxy-dodecanoyl-ACP + NADP | cytosol_0 | 1.1.1.0 | unknown gene | -
rxn05373_c0: 10-methyl-3-hydroxy-dodecanoyl-ACP hydro-lyase | 10-methyl-3-hydroxy-dodecanoyl-ACP => H2O + 10-methyl-trans-dodec-2-enoyl-ACP | cytosol_0 | 4.2.1.0 | unknown gene | -
rxn05436_c0: 10-methyl-trans-dodec-2-enoyl-ACP:NAD+ oxidoreductase (A-specific) | NADH + H+ + 10-methyl-trans-dodec-2-enoyl-ACP => NAD + 10-methyl-dodecanoyl-ACP | cytosol_0 | 1.3.1.0 | fig|287.6639.peg.3882 or fig|287.6639.peg.982 | -
rxn05375_c0: 10-methyl-dodecanoyl-ACP:malonyl-[acyl-carrier-protein] C-acyltransferase (decarboxylating) | Malonyl-acyl-carrierprotein- + 10-methyl-dodecanoyl-ACP => CO2 + ACP + 12-methyl-3-oxo-tetra-decanoyl-ACP | cytosol_0 | 2.3.1.0 | fig|287.6639.peg.1768 and (fig|287.6639.peg.4194 or fig|287.6639.peg.2194) | -
rxn05376_c0: 12-methyl-3-oxo-tetra-decanoyl-ACP:NADP+ oxidoreductase | NADPH + H+ + 12-methyl-3-oxo-tetra-decanoyl-ACP => 12-methyl-3-hydroxy-tetra-decanoyl-ACP + NADP | cytosol_0 | 1.1.1.0 | unknown gene | -
rxn05377_c0: 12-methyl-3-hydroxy-tetra-decanoyl-ACP hydro-lyase | 12-methyl-3-hydroxy-tetra-decanoyl-ACP => H2O + 12-methyl-trans-tetra-dec-2-enoyl-ACP | cytosol_0 | 4.2.1.0 | unknown gene | -
rxn05437_c0: 12-methyl-trans-tetra-dec-2-enoyl-ACP:NAD+ oxidoreductase (A-specific) | NADH + H+ + 12-methyl-trans-tetra-dec-2-enoyl-ACP => NAD + 12-methyl-tetra-decanoyl-ACP | cytosol_0 | 1.3.1.0 | fig|287.6639.peg.3882 or fig|287.6639.peg.982 | -
rxn05379_c0: 12-methyl-tetra-decanoyl-ACP:malonyl-[acyl-carrier-protein] C-acyltransferase (decarboxylating) | Malonyl-acyl-carrierprotein- + 12-methyl-tetra-decanoyl-ACP => CO2 + ACP + 14-methyl-3-oxo-hexa-decanoyl-ACP | cytosol_0 | 2.3.1.0 | (fig|287.6639.peg.4194 or fig|287.6639.peg.2194) and fig|287.6639.peg.1768 | -
rxn05380_c0: 14-methyl-3-oxo-hexa-decanoyl-ACP:NADP+ oxidoreductase | NADPH + H+ + 14-methyl-3-oxo-hexa-decanoyl-ACP => 14-methyl-3-hydroxy-hexa-decanoyl-ACP + NADP | cytosol_0 | 1.1.1.0 | unknown gene | -
rxn05381_c0: 14-methyl-3-hydroxy-hexa-decanoyl-ACP hydro-lyase | 14-methyl-3-hydroxy-hexa-decanoyl-ACP => 14-methyl-trans-hexa-dec-2-enoyl-ACP + H2O | cytosol_0 | 4.2.1.0 | unknown gene | -
rxn05438_c0: 14-methyl-trans-hexa-dec-2-enoyl-ACP:NAD+ oxidoreductase (A-specific) | NADH + H+ + 14-methyl-trans-hexa-dec-2-enoyl-ACP => NAD + 14-methyl-hexa-decanoyl-ACP | cytosol_0 | 1.3.1.0 | fig|287.6639.peg.3882 or fig|287.6639.peg.982 | -
rxn05413_c0: 4-methyl-pentanoyl-ACP:malonyl-[acyl-carrier-protein] C-acyltransferase (decarboxylating) | Malonyl-acyl-carrierprotein- + 4-methyl-pentanoyl-ACP => CO2 + ACP + 6-methyl-3-oxo-heptanoyl-ACP | cytosol_0 | 2.3.1.0 | fig|287.6639.peg.1768 and (fig|287.6639.peg.2194 or fig|287.6639.peg.4194) | -
rxn05417_c0: 6-methyl-heptanoyl-ACP:malonyl-[acyl-carrier-protein] C-acyltransferase (decarboxylating) | Malonyl-acyl-carrierprotein- + 6-methyl-heptanoyl-ACP => CO2 + ACP + 8-methyl-3-oxo-nonanoyl-ACP | cytosol_0 | 2.3.1.0 | fig|287.6639.peg.1768 and (fig|287.6639.peg.2194 or fig|287.6639.peg.4194) | -
rxn05429_c0: 12-methyl-tridecanoyl-ACP:malonyl-[acyl-carrier-protein] C-acyltransferase (decarboxylating) | Malonyl-acyl-carrierprotein- + 12-methyl-tridecanoyl-ACP => CO2 + ACP + 14-methyl-3-oxo-pentadecanoyl-ACP | cytosol_0 | 2.3.1.0 | (fig|287.6639.peg.4194 or fig|287.6639.peg.2194) and fig|287.6639.peg.1768 | -
rxn05388_c0: 5-methyl-hexanoyl-ACP:malonyl-[acyl-carrier-protein] C-acyltransferase (decarboxylating) | Malonyl-acyl-carrierprotein- + 5-methyl-hexanoyl-ACP => CO2 + ACP + 7-methyl-3-oxo-octanoyl-ACP | cytosol_0 | 2.3.1.0 | (fig|287.6639.peg.4194 or fig|287.6639.peg.2194) and fig|287.6639.peg.1768 | -
rxn05389_c0: 7-methyl-3-oxo-octanoyl-ACP:NADP+ oxidoreductase | H+ + 7-methyl-3-oxo-octanoyl-ACP + NADPH => 7-methyl-3-hydroxy-octanoyl-ACP + NADP | cytosol_0 | 1.1.1.0 | unknown gene | -
rxn05390_c0: 7-methyl-3-hydroxy-octanoyl-ACP hydro-lyase | 7-methyl-3-hydroxy-octanoyl-ACP => 7-methyl-trans-oct-2-enoyl-ACP + H2O | cytosol_0 | 4.2.1.0 | unknown gene | -
rxn05440_c0: 7-methyl-trans-oct-2-enoyl-ACP:NAD+ oxidoreductase (A-specific) | NADH + H+ + 7-methyl-trans-oct-2-enoyl-ACP => NAD + 7-methyl-octanoyl-ACP | cytosol_0 | 1.3.1.0 | fig|287.6639.peg.3882 or fig|287.6639.peg.982 | -
rxn05363_c0: 4-methyl-hexanoyl-ACP:malonyl-[acyl-carrier-protein] C-acyltransferase (decarboxylating) | Malonyl-acyl-carrierprotein- + 4-methyl-hexanoyl-ACP => CO2 + ACP + 6-methyl-3-oxo-octanoyl-ACP | cytosol_0 | 2.3.1.0 | (fig|287.6639.peg.4194 or fig|287.6639.peg.2194) and fig|287.6639.peg.1768 | -
rxn05364_c0: 6-methyl-3-oxo-octanoyl-ACP:NADP+ oxidoreductase | H+ + 6-methyl-3-oxo-octanoyl-ACP + NADPH => NADP + 6-methyl-3-hydroxy-octanoyl-ACP | cytosol_0 | 1.1.1.0 | unknown gene | -
rxn05365_c0: 6-methyl-3-hydroxy-octanoyl-ACP hydro-lyase | 6-methyl-3-hydroxy-octanoyl-ACP => 6-methyl-trans-oct-2-enoyl-ACP + H2O | cytosol_0 | 4.2.1.0 | unknown gene | -
rxn05434_c0: 6-methyl-trans-oct-2-enoyl-ACP:NAD+ oxidoreductase (A-specific) | NADH + H+ + 6-methyl-trans-oct-2-enoyl-ACP => NAD + 6-methyl-octanoyl-ACP | cytosol_0 | 1.3.1.0 | fig|287.6639.peg.982 or fig|287.6639.peg.3882 | -
rxn05460_c0: 3-Oxooctodecanoyl-ACP:malonyl-[acyl-carrier-protein] C-acyltransferase (decarboxylating) | hexadecanoyl-acp + Malonyl-acyl-carrierprotein- => CO2 + ACP + 3-Oxooctodecanoyl-ACP | cytosol_0 | 2.3.1.0 | fig|287.6639.peg.1768 and (fig|287.6639.peg.4194 or fig|287.6639.peg.2194) | -
rxn05421_c0: 8-methyl-nonanoyl-ACP:malonyl-[acyl-carrier-protein] C-acyltransferase (decarboxylating) | Malonyl-acyl-carrierprotein- + 8-methyl-nonanoyl-ACP => CO2 + ACP + 10-methyl-3-oxo-undecanoyl-ACP | cytosol_0 | 2.3.1.0 | (fig|287.6639.peg.2194 or fig|287.6639.peg.4194) and fig|287.6639.peg.1768 | -
rxn05425_c0: 10-methyl-undecanoyl-ACP:malonyl-[acyl-carrier-protein] C-acyltransferase (decarboxylating) | Malonyl-acyl-carrierprotein- + 10-methyl-undecanoyl-ACP => CO2 + ACP + 12-methyl-3-oxo-tridecanoyl-ACP | cytosol_0 | 2.3.1.0 | (fig|287.6639.peg.2194 or fig|287.6639.peg.4194) and fig|287.6639.peg.1768 | -
rxn10954_c0: Fatty acid biosynthesis n C18 0 | 16 NADPH + 7 Malonyl-acyl-carrierprotein- + Acetoacetyl-ACP + 15 H+ => Octadecanoyl-ACP + 7 ACP + 8 H2O + 16 NADP + 7 CO2 | cytosol_0 | - | unknown gene | -
rxn05385_c0: 5-methyl-3-oxo-hexanoyl-ACP:NADP+ oxidoreductase | H+ + NADPH + 5-methyl-3-oxo-hexanoyl-ACP => 5-methyl-3-hydroxy-hexanoyl-ACP + NADP | cytosol_0 | 1.1.1.0 | unknown gene | -
rxn05386_c0: 5-methyl-3-hydroxy-hexanoyl-ACP hydro-lyase | 5-methyl-3-hydroxy-hexanoyl-ACP => 5-methyl-trans-hex-2-enoyl-ACP + H2O | cytosol_0 | 4.2.1.0 | unknown gene | -
rxn05439_c0: 5-methyl-trans-hex-2-enoyl-ACP:NAD+ oxidoreductase (A-specific) | NADH + H+ + 5-methyl-trans-hex-2-enoyl-ACP => NAD + 5-methyl-hexanoyl-ACP | cytosol_0 | 1.3.1.0 | fig|287.6639.peg.3882 or fig|287.6639.peg.982 | -
rxn05360_c0: 4-methyl-3-oxo-hexanoyl-ACP:NADP+ oxidoreductase | 4-methyl-3-oxo-hexanoyl-ACP + NADPH + H+ => 4-methyl-3-hydroxy-hexanoyl-ACP + NADP | cytosol_0 | 1.1.1.0 | unknown gene | -